One subsystem of 1496.5985.PATRIC.KEGGprot.bhi (csbl/cdifficile_diet_interactions), a genome-scale metabolic model of an organism or community that the file does not name: 8 reactions and 14 genes.
The model file names no subsystems; reactions are grouped by the subsystem or pathway that their identifiers have in BiGG, VMH, KEGG or MetaCyc, so a group may be only a fragment of its pathway.
The model names genes by KEGG entries, such as cdf:CD630_32310. These are probably homologs, not this organism's own genes.

1. 6-Methylthiopurine 5'-Monophosphate Ribonucleotide:Diphosphate Phospho-D-Ribosyltransferase, EC 2.4.2.8
   PRPP + 6-Methylmercaptopurine <-> 6-Methylthioinosine-5'-monophosphate + PPi + H+  (cytosol)
   Genes: cdf:CD630_32310 or cdf:CD630_26910

2. 6-Thioinosine 5'-Monophosphate:Diphosphate Phospho-D-Ribosyltransferase, EC 2.4.2.8
   Mercaptopurine + PRPP <-> 6-Thioinosine 5'-monophosphate + PPi + H+  (cytosol)
   Genes: cdf:CD630_32310 or cdf:CD630_26910

3. 6-thioinosine 5'-monophosphate:NAD+ oxidoreductase, EC 1.1.1.205
   H2O + NAD + 6-Thioinosine 5'-monophosphate <-> 6-Thioxanthine 5'-monophosphate + NADH + H+  (cytosol)
   Genes: mfs:MFS40622_0148 or cdf:CD630_23350 or mka:MK1600 or mru:mru_1208 or nir:NSED_00660

4. 6-Thioxanthine 5'-Monophosphate:L-Glutamine Amido-Ligase (Amp-Forming), EC 6.3.5.2
   H2O + ATP + L-Glutamine + 6-Thioxanthine 5'-monophosphate <-> 6-Thioguanosine monophosphate + PPi + AMP + L-Glutamate + 3 H+  (cytosol)
   Genes: cdf:CD630_01980

5. 6-Thioguanosine Monophosphate:Diphosphate Phospho-D-Ribosyltransferase, EC 2.4.2.8
   Thioguanine + PRPP <-> 6-Thioguanosine monophosphate + PPi + H+  (cytosol)
   Genes: cdf:CD630_32310 or cdf:CD630_26910

6. 5,6-dihydro-5-fluorouracil amidohydrolase, EC 3.5.2.2
   5-Fluorodihydrouracil + H2O <-> 2-Fluoro-3-ureidopropionic acid + H+  (cytosol)
   Genes: cdf:CD630_31780 or cdf:CD630_20830

7. 5'-deoxy-5-fluorocytidine aminohydrolase, EC 3.5.4.5
   5'-Deoxy-5-fluorocytidine + H2O + H+ <-> Doxifluridine + NH3  (cytosol)
   Genes: cdc:CD196_0730 or cdf:CD630_24380

8. ATP:5-fluorouridine 5'-phosphotransferase, EC 2.7.1.48
   5-Fluorouridine + ATP <-> 5-Fluorouridine monophosphate + ADP + H+  (cytosol)
   Genes: cdf:CD630_05570 or ial:IALB_0134

Subsystem: Drug metabolism - other enzymes